One subsystem of KBase model GCF_001456065.2, a genome-scale metabolic model of Clostridium butyricum: 19 reactions and 10 genes.
The model file names no subsystems; reactions are grouped by the subsystem or pathway that their identifiers have in BiGG, VMH, KEGG or MetaCyc, so a group may be only a fragment of its pathway.

- ATP + H2CO3 + Holo-[carboxylase] <-> ADP + Phosphate + H+ + Carboxybiotin-carboxyl-carrier protein in the cytosol. biotin-carboxyl-carrier-protein:carbon-dioxide ligase (ADP-forming) (EC 6.3.4.14), encoded by ATN24_RS07075 and ATN24_RS05920 and ATN24_RS06740.
- CoA + H+ + hexadecanoyl-acp <-> Palmitoyl-CoA + ACP in the cytosol. [Acyl-carrier-protein] acetyltransferase, encoded by ATN24_RS07050.
- H+ + Malonyl-CoA + ACP <-> CoA + Malonyl-acyl-carrierprotein- in the cytosol. Malonyl-CoA:[acyl-carrier-protein] S-malonyltransferase (EC 2.3.1.39, 2.3.1.85, 2.3.1.86), encoded by ATN24_RS07050.
- Butyryl-ACP + Malonyl-acyl-carrierprotein- -> CO2 + 3-Oxohexanoyl-[acp] + ACP in the cytosol. butyryl-[acyl-carrier protein]:malonyl-[acyl-carrier-protein] C-acyltransferase (decarboxylating) (EC 2.3.1.179, 2.3.1.180, 2.3.1.41), encoded by ATN24_RS07060 and ATN24_RS07035.
- NADP + D-3-Hydroxyhexanoyl-[acp] <-> NADPH + 3-Oxohexanoyl-[acp] in the cytosol. (3R)-3-Hydroxyhexanoyl-[acyl-carrier-protein]:NADP+ oxidoreductase (EC 1.1.1.100, 2.3.1.85, 2.3.1.86), encoded by ATN24_RS08040 and ATN24_RS07055 and ATN24_RS09635.
- Acetyl-CoA + ACP <-> CoA + Acetyl-ACP in the cytosol. acetyl-CoA:[acyl-carrier-protein] S-acetyltransferase (EC 2.3.1.179, 2.3.1.180, 2.3.1.38), encoded by ATN24_RS07060 and ATN24_RS07035.
- Malonyl-acyl-carrierprotein- + Acetyl-ACP -> CO2 + Acetoacetyl-ACP + ACP in the cytosol. Acyl-[acyl-carrier-protein]:malonyl-[acyl-carrier-protein] C-acyltransferase (decarboxylating) (EC 2.3.1.179, 2.3.1.180, 2.3.1.41), encoded by ATN24_RS07060 and ATN24_RS07035.
- NADP + (R)-3-Hydroxybutanoyl-[acyl-carrier protein] <-> NADPH + Acetoacetyl-ACP in the cytosol. (3R)-3-Hydroxybutanoyl-[acyl-carrier protein]:NADP+ oxidoreductase (EC 1.1.1.100, 2.3.1.85, 2.3.1.86), encoded by ATN24_RS08040 and ATN24_RS07055 and ATN24_RS09635.
- H+ + Hexanoyl-ACP + Malonyl-acyl-carrierprotein- -> CO2 + 3-oxooctanoyl-acp + ACP in the cytosol. hexanoyl-[acyl-carrier protein]:malonyl-[acyl-carrier-protein] C-acyltransferase (decarboxylating) (EC 2.3.1.179, 2.3.1.180, 2.3.1.41), encoded by ATN24_RS07060 and ATN24_RS07035.
- NADP + (R)-3-Hydroxyoctanoyl-[acyl-carrier protein] <-> NADPH + H+ + 3-oxooctanoyl-acp in the cytosol. (3R)-3-Hydroxyoctanoyl-[acyl-carrier-protein]:NADP+ oxidoreductase (EC 1.1.1.100, 2.3.1.85, 2.3.1.86), encoded by ATN24_RS08040 and ATN24_RS07055 and ATN24_RS09635.
- Decanoyl-ACP + Malonyl-acyl-carrierprotein- -> CO2 + 3-oxododecanoyl-acp + ACP in the cytosol. Decanoyl-[acyl-carrier protein]:malonyl-[acyl-carrier-protein] C-acyltransferase (decarboxylating) (EC 2.3.1.179, 2.3.1.180, 2.3.1.41), encoded by ATN24_RS07060 and ATN24_RS07035.
- NADP + D-3-Hydroxydodecanoyl-[acp] <-> NADPH + 3-oxododecanoyl-acp in the cytosol. (3R)-3-Hydroxydodecanoyl-[acyl-carrier-protein]:NADP+ oxidoreductase (EC 1.1.1.100, 2.3.1.85, 2.3.1.86), encoded by ATN24_RS08040 and ATN24_RS07055 and ATN24_RS09635.
- Dodecanoyl-ACP + Malonyl-acyl-carrierprotein- -> CO2 + 3-oxotetradecanoyl-acp + ACP in the cytosol. dodecanoyl-[acyl-carrier-protein]:malonyl-[acyl-carrier-protein] C-acyltransferase (decarboxylating) (EC 2.3.1.179, 2.3.1.180, 2.3.1.41), encoded by ATN24_RS07060 and ATN24_RS07035.
- NADP + HMA <-> NADPH + 3-oxotetradecanoyl-acp in the cytosol. (3R)-3-Hydroxytetradecanoyl-[acyl-carrier-protein]:NADP+ oxidoreductase (EC 1.1.1.100, 2.3.1.85, 2.3.1.86), encoded by ATN24_RS08040 and ATN24_RS07055 and ATN24_RS09635.
- Myristoyl-ACP + Malonyl-acyl-carrierprotein- -> CO2 + 3-oxohexadecanoyl-acp + ACP in the cytosol. Tetradecanoyl-[acyl-carrier protein]:malonyl-[acyl-carrier-protein] C-acyltransferase (decarboxylating) (EC 2.3.1.179, 2.3.1.180, 2.3.1.41), encoded by ATN24_RS07060 and ATN24_RS07035.
- NADP + R-3-hydroxypalmitoyl-acyl-carrierprotein- <-> NADPH + 3-oxohexadecanoyl-acp in the cytosol. (3R)-3-Hydroxypalmitoyl-[acyl-carrier-protein]:NADP+ oxidoreductase (EC 1.1.1.100, 2.3.1.85, 2.3.1.86), encoded by ATN24_RS08040 and ATN24_RS07055 and ATN24_RS09635.
- Octanoyl-ACP + Malonyl-acyl-carrierprotein- -> CO2 + 3-oxodecanoyl-acp + ACP in the cytosol. Octanoyl-[acyl-carrier protein]:malonyl-[acyl-carrier-protein] C-acyltransferase (decarboxylating) (EC 2.3.1.179, 2.3.1.180, 2.3.1.41), encoded by ATN24_RS07060 and ATN24_RS07035.
- NADP + (R)-3-Hydroxydecanoyl-[acyl-carrier protein] <-> NADPH + H+ + 3-oxodecanoyl-acp in the cytosol. (3R)-3-Hydroxydecanoyl-[acyl-carrier-protein]:NADP+ oxidoreductase (EC 1.1.1.100, 2.3.1.85, 2.3.1.86), encoded by ATN24_RS08040 and ATN24_RS07055 and ATN24_RS09635.
- ATP + Acetyl-CoA + H2CO3 <-> ADP + Phosphate + H+ + Malonyl-CoA in the cytosol. Acetyl-CoA:carbon-dioxide ligase (ADP-forming) (EC 6.4.1.2), encoded by ATN24_RS05915.

Genes: ATN24_RS07060, ATN24_RS07035, ATN24_RS07075, ATN24_RS05920, ATN24_RS06740, ATN24_RS07050, ATN24_RS08040, ATN24_RS07055, ATN24_RS09635, ATN24_RS05915

Subsystem: Fatty acid biosynthesis